Sutterella_wadsworthensis_2_1_59BFAA_SEED_model (LuisSoares/MMinte): Glycine, serine and threonine metabolism
Organism: Sutterella wadsworthensis
17 reactions and 33 genes.
The model file names no subsystems; reactions are grouped by the subsystem or pathway that their identifiers have in BiGG, VMH, KEGG or MetaCyc, so a group may be only a fragment of its pathway.

1. ATP:L-aspartate 4-phosphotransferase, EC 2.7.2.4
   ATP + L-Aspartate ⇌ ADP + 4-Phospho-L-aspartate  (cytosol_0)
   Genes: fig|742823.3.peg.1906 or (RefSeq.742823.3.ADMG01000035.CDS.170939.171820.rev or fig|742823.3.peg.1580)

2. L-Aspartate-4-semialdehyde:NADP+ oxidoreductase (phosphorylating), EC 1.2.1.11
   NADPH + H+ + 4-Phospho-L-aspartate → NADP + Phosphate + L-Aspartate4-semialdehyde  (cytosol_0)
   Genes: (RefSeq.742823.3.ADMG01000041.CDS.44668.45687.fwd or fig|742823.3.peg.1907) or (RefSeq.742823.3.ADMG01000041.CDS.44668.45687.fwd or fig|742823.3.peg.1907)

3. L-Homoserine:NAD+ oxidoreductase, EC 1.1.1.3
   NAD + L-Homoserine ⇌ NADH + H+ + L-Aspartate4-semialdehyde  (cytosol_0)
   Genes: fig|742823.3.peg.1905 or fig|742823.3.peg.1905

4. L-Homoserine:NADP+ oxidoreductase, EC 1.1.1.3
   NADP + L-Homoserine ⇌ NADPH + H+ + L-Aspartate4-semialdehyde  (cytosol_0)
   Genes: fig|742823.3.peg.1905 or fig|742823.3.peg.1905

5. ATP:(R)-glycerate 3-phosphotransferase, EC 2.7.1.31
   ATP + Glycerate ⇌ ADP + H+ + 3-Phosphoglycerate  (cytosol_0)
   Genes: fig|742823.3.peg.861 or RefSeq.742823.3.ADMG01000022.CDS.3132.4256.rev

6. ATP:L-homoserine O-phosphotransferase, EC 2.7.1.39
   ATP + L-Homoserine ⇌ ADP + H+ + O-Phospho-L-homoserine  (cytosol_0)
   Genes: fig|742823.3.peg.1902 or RefSeq.742823.3.ADMG01000041.CDS.39616.40500.rev

7. O phospho L homoserine phosphate lyase adding waterL threonine forming, EC 4.2.3.1, 4.2.99.2
   H2O + O-Phospho-L-homoserine → Phosphate + L-Threonine  (cytosol_0)
   Genes: fig|742823.3.peg.315 or fig|742823.3.peg.1903 or fig|742823.3.peg.1074 or RefSeq.742823.3.ADMG01000009.CDS.30325.31761.rev or RefSeq.742823.3.ADMG01000041.CDS.40516.41994.rev or RefSeq.742823.3.ADMG01000029.CDS.9405.10511.fwd

8. L-Threonine:NAD+ oxidoreductase, EC 1.1.1.103
   NAD + L-Threonine ⇌ NADH + H+ + L-2-Amino-acetoacetate  (cytosol_0)
   Genes: fig|742823.3.peg.341 or fig|742823.3.peg.341

9. L threonine acetaldehyde lyase glycine forming, EC 4.1.2.5
   L-Threonine ⇌ Glycine + Acetaldehyde  (cytosol_0)
   Genes: fig|742823.3.peg.1406

10. 5,10-Methylenetetrahydrofolate:glycine hydroxymethyltransferase, EC 2.1.2.1
   H2O + Glycine + 5-10-Methylenetetrahydrofolate ⇌ L-Serine + Tetrahydrofolate  (cytosol_0)
   Genes: RefSeq.742823.3.ADMG01000037.CDS.12258.13520.fwd or fig|742823.3.peg.1635

11. L-serine ammonia-lyase, EC 4.2.1.13, 4.3.1.17, 4.3.1.19
   L-Serine → NH3 + Pyruvate  (cytosol_0)
   Genes: fig|742823.3.peg.1758 and fig|742823.3.peg.1758

12. L serine hydro lyase adding 1 C indol 3 ylglycerol 3 phosphate L tryptophan and glyceraldehyde 3 phosphate forming, EC 4.2.1.20
   L-Serine + Indoleglycerol phosphate → H2O + L-Tryptophan + Glyceraldehyde3-phosphate  (cytosol_0)
   Genes: (fig|742823.3.peg.964 and (fig|742823.3.peg.963 or RefSeq.742823.3.ADMG01000027.CDS.6035.7270.fwd)) or fig|742823.3.peg.773

13. S aminomethyldihydrolipoylprotein 6S tetrahydrofolate aminomethyltransferase ammonia forming, EC 2.1.2.10
   Tetrahydrofolate + S-Aminomethyldihydrolipoylprotein → NH3 + 5-10-Methylenetetrahydrofolate + Dihydrolipolprotein  (cytosol_0)
   Genes: fig|742823.3.peg.1481 or RefSeq.742823.3.ADMG01000035.CDS.45243.45893.fwd

14. O phospho L serine phosphohydrolase, EC 3.1.3.3
   H2O + phosphoserine → Phosphate + L-Serine  (cytosol_0)
   Genes: fig|742823.3.peg.855 or fig|742823.3.peg.1169 or fig|742823.3.peg.1724 or fig|742823.3.peg.251

15. rxn12191, EC 1.1.1.-, 1.1.1.1
   NADP + Choline ⇌ NADPH + H+ + Betaine aldehyde  (cytosol_0)
   Genes: fig|742823.3.peg.953

16. choline dehydrogenase, EC 1.1.1.1
   NAD + Choline ⇌ NADH + H+ + Betaine aldehyde  (cytosol_0)
   Genes: fig|742823.3.peg.953

17. 3-Phosphoserine:2-oxoglutarate aminotransferase, EC 2.6.1.52
   2-Oxoglutarate + phosphoserine ⇌ L-Glutamate + 3-Phosphonooxypyruvate  (cytosol_0)
   Genes: fig|742823.3.peg.2329

Genes: fig|742823.3.peg.1758, fig|742823.3.peg.1906, RefSeq.742823.3.ADMG01000035.CDS.170939.171820.rev, fig|742823.3.peg.1580, fig|742823.3.peg.861, RefSeq.742823.3.ADMG01000022.CDS.3132.4256.rev, RefSeq.742823.3.ADMG01000037.CDS.12258.13520.fwd, fig|742823.3.peg.1635, fig|742823.3.peg.1905, RefSeq.742823.3.ADMG01000041.CDS.44668.45687.fwd, fig|742823.3.peg.1907, fig|742823.3.peg.1902, RefSeq.742823.3.ADMG01000041.CDS.39616.40500.rev, fig|742823.3.peg.855, fig|742823.3.peg.1169, fig|742823.3.peg.1724, fig|742823.3.peg.251, fig|742823.3.peg.953, fig|742823.3.peg.315, fig|742823.3.peg.1903, fig|742823.3.peg.1074, RefSeq.742823.3.ADMG01000009.CDS.30325.31761.rev, RefSeq.742823.3.ADMG01000041.CDS.40516.41994.rev, RefSeq.742823.3.ADMG01000029.CDS.9405.10511.fwd, fig|742823.3.peg.1481, RefSeq.742823.3.ADMG01000035.CDS.45243.45893.fwd, fig|742823.3.peg.341, fig|742823.3.peg.1406, fig|742823.3.peg.964, fig|742823.3.peg.963, RefSeq.742823.3.ADMG01000027.CDS.6035.7270.fwd, fig|742823.3.peg.773, fig|742823.3.peg.2329